pyridoxal 5'-phosphate biosynthesis I in an organism or community that the file does not name
Subsystem of C_scindens_ATCC35704 (cumbof/muODE), a genome-scale metabolic model of an organism or community that the file does not name. It holds 6 reactions and 5 genes.

reaction | equation | compartment | EC | gene rule | PMID
D-erythrose 4-phosphate:NAD+ oxidoreductase | H2O + NAD + D-Erythrose4-phosphate <-> 2 H+ + NADH + 4-Phosphoerythronate | cytosol | 1.2.1.72 | CP036170_1_3099 or CP036170_1_3354 | -
3-Phosphoserine:2-oxoglutarate aminotransferase | 2-Oxoglutarate + phosphoserine <-> L-Glutamate + 3-Phosphonooxypyruvate | cytosol | 2.6.1.52 | CP036170_1_2788 | -
O-Phospho-4-hydroxy-L-threonine:2-oxoglutarate aminotransferase | 2-Oxoglutarate + 4-(Phosphonooxy)-threonine <-> L-Glutamate + 2-Oxo-3-hydroxy-4-phosphobutanoate | cytosol | 2.6.1.52 | CP036170_1_2788 | -
1-Deoxy-D-xylulose-5-phosphate pyruvate-lyase (carboxylating) | H+ + Pyruvate + Glyceraldehyde3-phosphate -> CO2 + 1-deoxy-D-xylulose5-phosphate | cytosol | 2.2.1.7 | CP036170_1_3045 | -
NAD-dependent threonine 4-phosphate dehydrogenase | NAD + 4-(Phosphonooxy)-threonine <-> H+ + NADH + 2-Amino-3-oxo-4-phosphonooxybutyrate | cytosol | 1.1.1.262 | CP036170_1_3200 | -
4-(phosphonooxy)threonine:NAD oxidoreductase | NAD + 4-(Phosphonooxy)-threonine -> CO2 + NADH + 3-Amino-2-oxopropyl phosphate | cytosol | 1.1.1.262 | CP036170_1_3200 | -

Genes: CP036170_1_3099, CP036170_1_3354, CP036170_1_2788, CP036170_1_3045, CP036170_1_3200